252583.6 (emmamglass/ProbioticsAndWomensHealth): Citrate cycle (TCA cycle)
Organism: Vibrio ezurae
12 reactions and 21 genes.
The model file names no subsystems; reactions are grouped by the subsystem or pathway that their identifiers have in BiGG, VMH, KEGG or MetaCyc, so a group may be only a fragment of its pathway.
Gene identifiers with a prefix, such as caba:SBC2_75270, appear to be sequence matches in KEGG and can belong to other species.

- Succinate + Q <=> QH2 + Fumarate in the cytosol. Complex_II (EC 1.3.5.1), encoded by caba:SBC2_75270 or vbr:A6E01_09215 or vbr:A6E01_09225 or vbr:A6E01_12020 or vbr:A6E01_09220 or vbr:A6E01_12015 or vbr:A6E01_09230 or lhk:LHK_02418 or vbr:A6E01_12005 or vbr:A6E01_12010.
- L-Malate <=> H2O + Fumarate in the cytosol. Fumarate Hydratase (EC 4.2.1.2), encoded by vbr:A6E01_06995.
- L-Malate + NAD <=> NADH + Oxaloacetate + H+ in the cytosol. Malate Dehydrogenase (Nad) (EC 1.1.1.299, 1.1.1.37), encoded by vbr:A6E01_01530.
- H2O + Acetyl-CoA + Oxaloacetate => CoA + H+ + Citrate in the cytosol. Citrate Synthase (EC 2.3.3.1, 2.3.3.16, 2.3.3.3), encoded by vbr:A6E01_09235.
- Citrate <=> H2O + cis-Aconitate in the cytosol. Aconitate Hydratase (EC 4.2.1.3, 4.2.1.4), encoded by hyf:DTO96_101282 or vex:VEA_002570.
- cis-Aconitate + H2O <=> Isocitrate in the cytosol. Aconitate Hydratase, Cytoplasmic, Putative / Citrate Hydro-Lyase/Aconitase, Putative (EC 4.2.1.3), encoded by hyf:DTO96_101282 or vex:VEA_002570.
- Isocitrate + NADP <=> NADPH + H+ + Oxalosuccinate in the cytosol. Isocitrate:Nadp+ Oxidoreductase (EC 1.1.1.42), encoded by blep:AL038_06875 or vbr:A6E01_05170.
- Oxalosuccinate + H+ => 2-Oxoglutarate + CO2 in the cytosol. IDH (ambiguous) (EC 1.1.1.42, 4.1.1.-), encoded by blep:AL038_06875 or vbr:A6E01_05170.
- 2-Oxoglutarate + TPP + H+ => 3-Carboxy-1-hydroxypropyl-ThPP + CO2 in the cytosol. 2-Oxoglutarate Dehydrogenase E1 Component, Putative / Oxoglutarate Decarboxylase, Putative / Alpha-Ketoglutaric Dehydrogenase, Putative (EC 1.2.4.2), encoded by vbr:A6E01_09210.
- 3-Carboxy-1-hydroxypropyl-ThPP + Enzyme N6-(lipoyl)lysine <=> S-Succinyldihydrolipoamide-E + TPP in the cytosol. 2-oxoglutarate dehydrogenase E1 component, putative / oxoglutarate decarboxylase, putative / alpha-ketoglutaric dehydrogenase, putative (EC 1.2.4.2), encoded by vbr:A6E01_09210.
- Succinyl-CoA + Dihydrolipoamide-E <=> S-Succinyldihydrolipoamide-E + CoA in the cytosol. 2-oxoacid dehydrogenase family protein (EC 2.3.1.61), encoded by vbr:A6E01_09205.
- ATP + CoA + Succinate <=> ADP + Phosphate + Succinyl-CoA in the cytosol. Succinate Thiokinase (EC 6.2.1.5), encoded by vbr:A6E01_09200 or vsh:BSZ05_10310.

Genes: blep:AL038_06875, vbr:A6E01_05170, caba:SBC2_75270, vbr:A6E01_09215, vbr:A6E01_09225, vbr:A6E01_12020, vbr:A6E01_09220, vbr:A6E01_12015, vbr:A6E01_09230, lhk:LHK_02418, vbr:A6E01_12005, vbr:A6E01_12010, hyf:DTO96_101282, vex:VEA_002570, vbr:A6E01_01530, vbr:A6E01_09235, vbr:A6E01_09210, vbr:A6E01_09200, vsh:BSZ05_10310, vbr:A6E01_06995, vbr:A6E01_09205